One subsystem of AAA027M14 (celawson87/reverseEcology), a genome-scale metabolic model of an organism or community that the file does not name: 10 reactions and 9 genes.
The model file names no subsystems; reactions are grouped by the subsystem or pathway that their identifiers have in BiGG, VMH, KEGG or MetaCyc, so a group may be only a fragment of its pathway.

- H2O + NAD + Imidazole acetaldehyde -> NADH + 2 H+ + 4-Imidazoleacetate in the cytosol. Imidazole acetaldehyde:NAD+ oxidoreductase (EC 1.2.1.3), encoded by AAA027M14_CDS_34.
- 2-Oxoglutarate + L-histidinol-phosphate <-> L-Glutamate + imidazole acetol-phosphate in the cytosol. 5-Amino-2-oxopentanoate:2-oxoglutarate aminotransferase (EC 2.6.1.9), encoded by AAA027M14_CDS_461 and unknown gene.
- NAD + L-Histidinol <-> NADH + H+ + L-Histidinal in the cytosol. L-Histidinol:NAD+ oxidoreductase (EC 1.1.1.23), encoded by AAA027M14_CDS_462.
- H2O + NAD + L-Histidinal -> NADH + 2 H+ + L-Histidine in the cytosol. L-Histidinal:NAD+ oxidoreductase (EC 1.1.1.23), encoded by AAA027M14_CDS_462.
- ATP + PRPP -> PPi + Phosphoribosyl-ATP in the cytosol. 1-(5-Phospho-D-ribosyl)-ATP:pyrophosphate phosphoribosyl-transferase (EC 2.4.2.17), encoded by AAA027M14_CDS_619.
- H2O + Phosphoribosyl-ATP -> PPi + Phosphoribosyl-AMP in the cytosol. Phosphoribosyl-ATP pyrophosphohydrolase (EC 3.6.1.31), encoded by AAA027M14_CDS_618 and unknown gene.
- H2O + Phosphoribosyl-AMP <-> phosphoribosylformiminoaicar-phosphate in the cytosol. 1-(5-phospho-D-ribosyl)-AMP 1,6-hydrolase (EC 3.5.4.19), encoded by AAA027M14_CDS_618 and unknown gene.
- phosphoribosylformiminoaicar-phosphate <-> phosphoribulosylformimino-AICAR-phosphate in the cytosol. N-(5'-Phospho-D-ribosylformimino)-5-amino-1- (EC 5.3.1.16), encoded by AAA027M14_CDS_458.
- L-Glutamine + phosphoribulosylformimino-AICAR-phosphate -> L-Glutamate + H+ + D-erythro-imidazol-glycerol-phosphate + AICAR in the cytosol. Imidazole-glycerol-3-phosphate synthase (EC 2.4.2.-, 4.1.3.-, 4.3.2.10), encoded by AAA027M14_CDS_457 and AAA027M14_CDS_459.
- D-erythro-imidazol-glycerol-phosphate -> H2O + imidazole acetol-phosphate in the cytosol. D-erythro-1-(Imidazol-4-yl)glycerol 3-phosphate hydro-lyase (EC 4.2.1.19), encoded by AAA027M14_CDS_460.

Subsystem: Histidine metabolism